KBase model GCF_000270245.1: Valine, leucine and isoleucine degradation
Organism: Microlunatus phosphovorus NM-1
20 reactions and 24 genes.
The model file names no subsystems; reactions are grouped by the subsystem or pathway that their identifiers have in BiGG, VMH, KEGG or MetaCyc, so a group may be only a fragment of its pathway.

- NAD + 2-methyl-3-hydroxy-butyryl-CoA <=> NADH + H+ + 2-Methylacetoacetyl-CoA in the cytosol. (2S,3S)-3-hydroxy-2-methylbutanoyl-CoA:NAD+ oxidoreductase (EC 1.1.1.178, 1.1.1.35), encoded by MLP_RS01555 and MLP_RS22770 and MLP_RS11155. KEGG R04203.
- Acetyl-CoA + Propionyl-CoA <=> CoA + 2-Methylacetoacetyl-CoA in the cytosol. acetyl-CoA:propanoyl-CoA 2-C-acetyltransferase (EC 2.3.1.16, 2.3.1.9), encoded by MLP_RS11160 and MLP_RS14470 and MLP_RS17895 and MLP_RS14200. KEGG R00927.
- Dihydrolipoamide + Isobutyryl-CoA <=> CoA + S-(2-Methylpropionyl)-dihydrolipoamide in the cytosol. 2-methylpropanoyl-CoA:enzyme N6-(dihydrolipoyl)lysine S-(2-methylpropanoyl)transferase (EC 2.3.1.168), encoded by MLP_RS20410 and MLP_RS02075 and MLP_RS14490. KEGG R02662.
- Lipoamide + 2-Methyl-1-hydroxypropyl-TPP <=> TPP + S-(2-Methylpropionyl)-dihydrolipoamide in the cytosol. rxn07431 (EC 1.2.4.4), encoded by MLP_RS06455. KEGG R07600.
- TPP + H+ + 3MOP => CO2 + 2-Methyl-1-hydroxybutyl-TPP in the cytosol. rxn07434 (EC 1.2.4.4), encoded by MLP_RS06455. KEGG R07603.
- Lipoamide + 2-Methyl-1-hydroxybutyl-TPP <=> TPP + S-(2-Methylbutanoyl)-dihydrolipoamide-E in the cytosol. rxn07435 (EC 1.2.4.4), encoded by MLP_RS06455. KEGG R07604.
- Lipoamide + 3-Methyl-1-hydroxybutyl-TPP <=> TPP + S-(3-Methylbutanoyl)-dihydrolipoamide-E in the cytosol. rxn07433 (EC 1.2.4.4), encoded by MLP_RS06455. KEGG R07602.
- TPP + H+ + 3-Methyl-2-oxobutanoate => CO2 + 2-Methyl-1-hydroxypropyl-TPP in the cytosol. rxn07430 (EC 1.2.4.4), encoded by MLP_RS06455. KEGG R07599.
- TPP + H+ + 4MOP => CO2 + 3-Methyl-1-hydroxybutyl-TPP in the cytosol. rxn07432 (EC 1.2.4.4), encoded by MLP_RS06455. KEGG R07601.
- Dihydrolipoamide + Isovaleryl-CoA <=> CoA + S-(3-Methylbutanoyl)-dihydrolipoamide-E in the cytosol. 3-methylbutanoyl-CoA:enzyme N6-(dihydrolipoyl)lysine S-(3-methylbutanoyl)transferase (EC 2.3.1.168), encoded by MLP_RS20410 and MLP_RS02075 and MLP_RS14490. KEGG R04097.
- Dihydrolipoamide + 2-Methylbutyryl-CoA <=> CoA + S-(2-Methylbutanoyl)-dihydrolipoamide-E in the cytosol. (S)-2-methylbutanoyl-CoA:enzyme N6-(dihydrolipoyl)lysine S-(2-methylbutanoyl)transferase (EC 2.3.1.168), encoded by MLP_RS20410 and MLP_RS02075 and MLP_RS14490. KEGG R03174.
- 2-Oxoglutarate + L-Isoleucine <=> L-Glutamate + 3MOP in the cytosol. L-Isoleucine:2-oxoglutarate aminotransferase (EC 2.6.1.42), encoded by MLP_RS08785. KEGG R02199.
- 2-Oxoglutarate + L-Valine <=> L-Glutamate + 3-Methyl-2-oxobutanoate in the cytosol. L-Valine:2-oxoglutarate aminotransferase (EC 2.6.1.42, 2.6.1.6), encoded by MLP_RS08785. KEGG R01214.
- 2-Oxoglutarate + L-Leucine <=> L-Glutamate + 4MOP in the cytosol. L-Leucine:2-oxoglutarate aminotransferase (EC 2.6.1.42, 2.6.1.6, 2.6.1.67), encoded by MLP_RS08785. KEGG R01090.
- H2O + Methacrylyl-CoA <=> (S)-3-Hydroxyisobutyryl-CoA in the cytosol. (S)-3-Hydroxyisobutyryl-CoA hydro-lyase (EC 4.2.1.17), encoded by MLP_RS11730 and MLP_RS11155 and MLP_RS10210 and MLP_RS20815 and MLP_RS00255. KEGG R04224.
- 2-methyl-3-hydroxy-butyryl-CoA <=> H2O + Tiglyl-CoA in the cytosol. (2S,3S)-3-Hydroxy-2-methylbutanoyl-CoA hydro-liase (EC 4.2.1.17), encoded by MLP_RS11730 and MLP_RS11155 and MLP_RS10210 and MLP_RS20815 and MLP_RS00255. KEGG R04204.
- FADH2 + Dimethylacryloyl-CoA => FAD + H+ + Isovaleryl-CoA in the cytosol. 3-Methylbutanoyl-CoA:(acceptor) 2,3-oxidoreductase (EC 1.3.8.4, 1.3.99.10, 1.3.99.3), encoded by MLP_RS04895. KEGG R04095.
- L-Alanine + 3-Oxo-2-methylpropanoate <=> Pyruvate + L-3-Amino-isobutyrate in the cytosol. L-Alanine:3-oxopropanoate aminotransferase (EC 2.6.1.18), encoded by MLP_RS05000. KEGG R04187.
- L-methylmalonyl-CoA <=> Succinyl-CoA in the cytosol. (R)-Methylmalonyl-CoA CoA-carbonylmutase (EC 5.4.99.2), encoded by MLP_RS13855 and MLP_RS14440. KEGG R00833.
- ATP + H2CO3 + Dimethylacryloyl-CoA <=> ADP + Phosphate + H+ + 3-Methylglutaconyl-CoA in the cytosol. 3-Methylcrotonoyl-CoA:carbon-dioxide ligase (ADP-forming) (EC 6.4.1.4), encoded by (MLP_RS04915 and MLP_RS23390 and MLP_RS04930) or MLP_RS04910. KEGG R04138.